ST32113_grampos_2022gapclosed (jeremymchacon/comets_protocols): Aromatic Compound degradation
Organism: an organism or community that the file does not name
20 reactions and 18 genes.
The model file names no subsystems; reactions are grouped by the subsystem or pathway that their identifiers have in BiGG, VMH, KEGG or MetaCyc, so a group may be only a fragment of its pathway.

- NAD+ + 3-Hydroxypimelyl-CoA <-> H+ + NADH + 3-Oxopimeloyl-CoA in the cytosol. 3-hydroxypimeloyl-CoA dehydrogenase (EC 1.1.1.35), encoded by G_ST2845490711 or ST2845492093 or ST2845492098.
- CoA + 3-Oxopimeloyl-CoA <-> Acetyl-CoA + 5 H+ + Glutaryl-CoA in the cytosol. Oxopimelylcoa:glutarylcoa acyltransferase (EC 2.3.1.16), encoded by ST2845491108.
- NAD+ + Benzyl alcohol <-> H+ + NADH + Benzaldehyde in the cytosol. Benzyl alcohol dehydrogenase (EC 1.1.1.90), no gene assigned.
- H2O + NAD+ + Benzaldehyde -> 2 H+ + NADH + Benzoate in the cytosol. Benzaldehyde dehydrogenase (EC 1.2.1.29), encoded by G_ST2845490057 or ST2845491109.
- ATP + CoA + 4 H+ + Benzoate -> AMP + Diphosphate + Benzoyl-CoA in the cytosol. Benzoate CoA ligase (EC 6.2.1.25), encoded by ST2845495376.
- 6 H+ [periplasm] + Benzoyl-CoA [cytosol] + Ferredoxin (reduced form 4:2) [cytosol] <-> 4 H+ [cytosol] + Cyclohexa-1,5-dienecarbonyl-CoA [cytosol] + Ferredoxin (oxidized form 4:2) [cytosol]. BenzoylCoA reductase (Ech associated, periplasm) 6 protons, encoded by ST2845490964.
- H2O + Cyclohexa-1,5-dienecarbonyl-CoA <-> 6-Hydroxycyclohex-1-ene-1-carboxyl-CoA in the cytosol. Cyclohexa-1,5-dienecarbonyl-CoA hydro-lyase (EC 4.2.1.100), no gene assigned.
- NAD+ + 6-Hydroxycyclohex-1-ene-1-carboxyl-CoA <-> 5 H+ + NADH + 6-oxocyclohex-1-ene-1-carboxyl-CoA in the cytosol. 6-hydroxycyclohex-1-ene-1-carbonyl CoA dehydrogenase (EC 1.1.1.368), no gene assigned.
- CoA + 4 H+ + O-Succinylbenzoyl-CoA <-> Succinyl-CoA + Benzoyl-CoA in the cytosol. Benzoylsuccinyl-CoA thiolase, encoded by ST2845495981.
- 4 H+ + Succinyl-CoA + Benzoate <-> Succinate + Benzoyl-CoA in the cytosol. Succinyl:benzoate CoA transferase, encoded by ST2845490204.
- Succinyl-CoA + Benzylsuccinate <-> Succinate + Benzylsuccinyl-CoA in the cytosol. Benzylsuccinate CoA-transferase (EC 2.8.3.15), encoded by ST2845496547.
- 4-Hydroxybenzoate + Succinyl-CoA <-> Succinate + 4 hydroxybenoyl CoA in the cytosol. Succinyl:4-hydroxybenzoate CoA transferase, encoded by ST2845490204.
- 6 H+ + 4 hydroxybenoyl CoA + Ferredoxin (reduced form 4:2) -> H2O + Benzoyl-CoA + Ferredoxin (oxidized form 4:2) in the cytosol. 4-hydroxybenzoylCoA reducatse, encoded by G_ST2845490488 and ST2845490986 and ST2845495112.
- FADH2 + E-Phenylitaconyl-CoA -> FAD + Benzylsuccinyl-CoA in the cytosol. Benzylsuccinyl-CoA dehydrogenase, encoded by ST2845491980.
- Fumarate + Toluene <-> Benzylsuccinate in the cytosol. Benzylsuccinate synthase (EC 4.1.99.11), no gene assigned.
- 3-Hydroxypimelyl-CoA -> 4 H+ + 2 H2O + 6-oxocyclohex-1-ene-1-carboxyl-CoA in the cytosol. 6-oxo-cyclohex-1-ene-carbonyl-CoA hydrolase (EC 3.7.1.21), no gene assigned.
- H2O + E-Phenylitaconyl-CoA <-> (Hydroxymethylphenyl)succinyl-CoA in the cytosol. Phenylitaconyl-CoA hydratase (EC 4.2.1.-), encoded by ST2845496827.
- NAD+ + (Hydroxymethylphenyl)succinyl-CoA <-> H+ + NADH + O-Succinylbenzoyl-CoA in the cytosol. 2-[hydroxy(phenyl)methyl]-succinyl-CoA dehydrogenase, encoded by ST2845493908.
- H2O + NAD+ + 4-Hydroxybenzaldehyde -> 4-Hydroxybenzoate + 2 H+ + NADH in the cytosol. VNDH 2 (EC 1.2.1.64), encoded by ST2845490057.
- 4-Hydroxybenzoate + ATP + CoA -> AMP + Diphosphate + 4 hydroxybenoyl CoA in the cytosol. 4-hydroxybenzoate--coenzyme A ligase (EC 6.2.1.27), encoded by ST2845495376.